Path2Models BMID000000141596: Inositol phosphate metabolism
Organism: Conexibacter woesei (strain DSM 14684 / JCM 11494 / NBRC 100937 / ID131577)
11 reactions and 19 genes.
The model assigns no subsystems; reactions are grouped by the KEGG pathway of their KEGG reaction, so a group may be only a fragment of its pathway. Arrows are two-way because the pipeline did not curate directions.

reaction | equation | compartment | EC | gene rule | PMID
D-glyceraldehyde-3-phosphate aldose-ketose-isomerase | glycerone phosphate <=> D-glyceraldehyde 3-phosphate | intracellular | 5.3.1.1 | Cwoe_4528 or MetaCyc_GH82_4565_MONOMER | -
1D-myo-inositol-3-phosphate lyase (isomerizing) | beta-D-glucose 6-phosphate(2-) <=> 1D-myo-inositol 3-phosphate(2-) | intracellular | 5.5.1.4 | Cwoe_0790 or MetaCyc_GH82_792_MONOMER | -
1D-myo-Inositol 3-phosphate phosphohydrolase | H2O + 1D-myo-inositol 3-phosphate(2-) <=> myo-inositol + phosphate | intracellular | 3.1.3.25 | Cwoe_0630 or Cwoe_4057 or Cwoe_5823 or MetaCyc_GH82_630_MONOMER or MetaCyc_GH82_4091_MONOMER or MetaCyc_GH82_5871_MONOMER | -
1D-myo-Inositol 4-phosphate phosphohydrolase | H2O + 1D-myo-inositol 4-phosphate(2-) <=> myo-inositol + phosphate | intracellular | 3.1.3.25 | Cwoe_0630 or Cwoe_4057 or Cwoe_5823 | -
1D-myo-Inositol 1-phosphate phosphohydrolase | H2O + 1D-myo-inositol 1-phosphate(2-) <=> myo-inositol + phosphate | intracellular | 3.1.3.25 | Cwoe_0630 or Cwoe_4057 or Cwoe_5823 or MetaCyc_GH82_630_MONOMER or MetaCyc_GH82_4091_MONOMER or MetaCyc_GH82_5871_MONOMER | -
2,4,6/3,5-Pentahydroxycyclohexanone hydro-lyase | H(+) + 3D-3,5/4-trihydroxycyclohexane-1,2-dione + H2O <=> 2,4,6/3,5-pentahydroxycyclohexanone | intracellular | 4.2.1.44 | Cwoe_5008 or Cwoe_5448 | -
3D-(3,5/4)-Trihydroxycyclohexane-1,2-dione acylhydrolase (decyclizing) | H(+) + 3D-3,5/4-trihydroxycyclohexane-1,2-dione + H2O <=> H(+) + 5-deoxy-D-glucuronate | intracellular | 3.7.1.-, 3.7.1.n2 | Cwoe_5446 | -
5-Deoxy-glucuranate isomerase | 5-dehydro-2-deoxy-D-gluconate <=> 5-deoxy-D-glucuronate | intracellular | 5.3.1.-, 5.3.1.n1 | Cwoe_5450 | -
ATP:5-dehydro-2-deoxy-D-gluconate 6-phosphotransferase | H(+) + 6-phosphonato-5-dehydro-2-deoxy-D-gluconate(3-) + ADP <=> 5-dehydro-2-deoxy-D-gluconate + ATP | intracellular | 2.7.1.92 | Cwoe_5449 | -
3-Oxopropanoate:NAD+ oxidoreductase (decarboxylating, CoA-acetylating) | CoA + 3-oxopropanoate + NAD(+) <=> NADH(2-) + CO(2) + acetyl-CoA(4-) | intracellular | 1.2.1.-, 1.2.1.18, 1.2.1.27 | Cwoe_4236 or Cwoe_5451 or MetaCyc_GH82_4270_MONOMER or MetaCyc_GH82_5498_MONOMER | -
3-Oxopropanoate:NADP+ oxidoreductase (decarboxylating, CoA-acetylating) | CO(2) + acetyl-CoA(4-) + NADPH <=> CoA + 3-oxopropanoate + NADP(+) | intracellular | 1.2.1.-, 1.2.1.18 | Cwoe_4236 or Cwoe_5451 | -

Genes: Cwoe_4528, MetaCyc_GH82_4565_MONOMER, Cwoe_4236, Cwoe_5451, MetaCyc_GH82_4270_MONOMER, MetaCyc_GH82_5498_MONOMER, Cwoe_0630, Cwoe_4057, Cwoe_5823, MetaCyc_GH82_630_MONOMER, MetaCyc_GH82_4091_MONOMER, MetaCyc_GH82_5871_MONOMER, Cwoe_0790, MetaCyc_GH82_792_MONOMER, Cwoe_5008, Cwoe_5448, Cwoe_5446, Cwoe_5450, Cwoe_5449